filtered-Reactions.tbl (DriesClose/Validation-PaRMMoSaHN): pyridine nucleotide cycling (plants)
Organism: an organism or community that the file does not name
8 reactions and 5 genes.

reaction | equation | compartment | EC | gene rule | PMID
NAD+ phosphohydrolase | H2O + NAD -> 2 H+ + AMP + Nicotinamide ribonucleotide | cytosol | 3.6.1.23, 3.6.1.9, 3.6.1.19 | KMAKEL_02115 or KMAKEL_02120 | -
deamido-NAD+:ammonia ligase (AMP-forming) | NH3 + ATP + Deamido-NAD -> 2 H+ + NAD + AMP + PPi | cytosol | 6.3.5.1 | KMAKEL_14305 | -
Deamido-NAD+:L-glutamine amido-ligase (AMP-forming) | H2O + ATP + L-Glutamine + Deamido-NAD -> 2 H+ + NAD + L-Glutamate + AMP + PPi | cytosol | 6.3.5.1 | KMAKEL_14305 | -
Uridine ribohydrolase | H2O + Uridine <-> Uracil + D-Ribose | cytosol | 3.2.2.3 | KMAKEL_15035 | -
Uridine ribohydrolase | H2O + Uridine <-> Uracil + beta-D-Ribofuranose | cytosol | 3.2.2.3 | KMAKEL_15035 | -
Nicotinate D-ribonucleotide:diphosphate phosphoribosyltransferase | PRPP + Niacin -> PPi + Nicotinate ribonucleotide | cytosol | 6.3.4.21, 2.4.2.11 | KMAKEL_07690 | -
Deamino-NAD+ nucleotidohydrolase | H2O + Deamido-NAD -> 2 H+ + AMP + Nicotinate ribonucleotide | cytosol | 3.6.1.23, 3.6.1.9, 3.6.1.19 | KMAKEL_02115 or KMAKEL_02120 | -
nicotinic acid mononucleotide pyrophosphorylase | H2O + ATP + PRPP + Niacin -> H+ + ADP + Phosphate + PPi + Nicotinate ribonucleotide | cytosol | 6.3.4.21, 2.4.2.11 | KMAKEL_07690 | -